Sulfur metabolism in Corynebacterium glutamicum
Subsystem of Corynebacterium glutamicum (jmcamza/biotech-strains-gems), a genome-scale metabolic model of Corynebacterium glutamicum. It holds 6 reactions and 4 genes.
The model file names no subsystems; reactions are grouped by the subsystem or pathway that their identifiers have in BiGG, VMH, KEGG or MetaCyc, so a group may be only a fragment of its pathway.

1. FMNH2 dependent monooxygenase (FDMOtau)
   Reduced FMN + O2 + Taurine -> Aminoacetaldehyde + FMN + H+ + H2O + Sulfite  (cytosol)
   Genes: WP_011014210.1

2. Aminoacetaldehyde oxidation (ALDD31)
   Aminoacetaldehyde + H2O + NAD+ -> Glycine + 2 H+ + NADH  (cytosol)
   Genes: WP_003862803.1

3. Sulfite reductase (ferredoxin dependent) (SULR3)
   8 H+ + Sulfite + 3 Ferredoxin (reduced form 4:2) -> 3 H2O + Hydrogen sulfide + 3 Ferredoxin (oxidized form 4:2)  (cytosol)

4. Thiosulfate Reductase (TSULR3e), EC 2.8.1.3
   2 Reduced glutathione + Thiosulfate <-> Oxidized glutathione + Hydrogen sulfide + Sulfite  (cytosol)

5. MSHAMID
   H2O + Bimane conjugated mycothiol (mtb) -> 1D-myo-inositol 2-deoxy-D-glucopyranoside + Acetyl-cystine-bimane  (cytosol)
   Genes: WP_038586883.1

6. Mycothiol synthase (MSHS)
   Acetyl-CoA + Cys-1D-myo-inositol 2-deoxy-D-glucopyranoside -> CoA + Mycothiol (reduced)  (cytosol)
   Genes: WP_038585566.1

Genes: WP_003862803.1, WP_011014210.1, WP_038586883.1, WP_038585566.1